D-Glutamine and D-glutamate metabolism in Rothia dentocariosa ATCC 17931
Subsystem of 762948.4 (emmamglass/Bacterial_Pathogens_GENRE_Database), a genome-scale metabolic model of Rothia dentocariosa ATCC 17931. It holds 4 reactions and 6 genes.
The model file names no subsystems; reactions are grouped by the subsystem or pathway that their identifiers have in BiGG, VMH, KEGG or MetaCyc, so a group may be only a fragment of its pathway.
Gene identifiers with a prefix, such as ndk:I601_2734, appear to be sequence matches in KEGG and can belong to other species.

reaction | equation | compartment | EC | gene rule | PMID
rxn02286_c: UDP-N-acetylmuramate:L-alanine ligase (ADP-forming) | UDP-MurNAc + ATP + L-Alanine => UDP-N-acetylmuramoyl-L-alanine + ADP + Phosphate + H+ | cytosol | 6.3.2.8 | ndk:I601_2734 or rdn:HMPREF0733_11672 | -
rxn02008_c: UDP-N-acetylmuramoyl-L-alanine:D-glutamate ligase(ADP-forming) | UDP-N-acetylmuramoyl-L-alanine + ATP + D-Glutamate => UDP-N-acetylmuramoyl-L-alanyl-D-glutamate + ADP + Phosphate + H+ | cytosol | 6.3.2.9 | rdn:HMPREF0733_11669 or iod:EJO50_15065 | -
rxn01153_c: D-Glutamine amidohydrolase | D-Glutamine + H2O => D-Glutamate + NH3 | cytosol | 3.5.1.2, 3.5.1.35, 3.5.1.38 | rdn:HMPREF0733_12062 | -
rxn00193_c: Glutamate Racemase | L-Glutamate <=> D-Glutamate | cytosol | 5.1.1.3 | rdn:HMPREF0733_11741 | -